# Degradation of aromatic compounds - Enterobacter pasteurii
KEGG pathway ept01220
Organism: Enterobacter pasteurii (Prokaryotes > Bacteria > Enterobacteria > Enterobacter)
Projected from a reference pathway through KEGG orthologs, so not all of it need apply to this organism.
Class: Pathway map

Homoprotocatechuate degradation, homoprotocatechuate => 2-oxohept-3-enedioate (module M00533, complete in this genome):
Step 1: 3,4-Dihydroxyphenylacetate => 2-Hydroxy-5-carboxymethylmuconate semialdehyde. 3,4-Dihydroxyphenylacetate + Oxygen <=> 2-Hydroxy-5-carboxymethylmuconate semialdehyde (R03303, EC 1.13.11.15). Catalysed by 3,4-dihydroxyphenylacetate 2,3-dioxygenase: hpaD (HWQ17_09600).
Step 2: 2-Hydroxy-5-carboxymethylmuconate semialdehyde => 5-Carboxymethyl-2-hydroxymuconate. 2-Hydroxy-5-carboxymethylmuconate semialdehyde + NAD+ + H2O <=> 5-Carboxymethyl-2-hydroxymuconate + NADH + H+ (R04418, EC 1.2.1.60). Catalysed by 5-carboxymethyl-2-hydroxymuconic-semialdehyde dehydrogenase: hpaE (HWQ17_09595).
Step 3: 5-Carboxymethyl-2-hydroxymuconate <=> 5-Carboxy-2-oxohept-3-enedioate (R04379, EC 5.3.3.10). Catalysed by 5-carboxymethyl-2-hydroxymuconate isomerase: HWQ17_09605.
Step 4: 5-Carboxy-2-oxohept-3-enedioate => 2-Hydroxyhepta-2,4-dienedioate. 5-Carboxy-2-oxohept-3-enedioate <=> 2-Hydroxyhepta-2,4-dienedioate + CO2 (R04380, EC 4.1.1.68). Catalysed by 5-oxopent-3-ene-1,2,5-tricarboxylate decarboxylase / 2-hydroxyhepta-2,4-diene-1,7-dioate isomerase: HWQ17_09590.
Step 5: 2-Hydroxyhepta-2,4-dienedioate => 2-Oxohept-3-enedioate. 2-Oxohept-3-enedioate <=> 2-Hydroxyhepta-2,4-dienedioate (R04134, EC 5.3.3.-). Catalysed by 5-oxopent-3-ene-1,2,5-tricarboxylate decarboxylase / 2-hydroxyhepta-2,4-diene-1,7-dioate isomerase: HWQ17_09590.

Catechol ortho-cleavage, catechol => 3-oxoadipate (module M00568, complete in this genome):
Step 1: Catechol => cis,cis-Muconate. Catechol + Oxygen <=> cis,cis-Muconate (R00817, EC 1.13.11.1). Catalysed by catechol 1,2-dioxygenase: catA (HWQ17_22740).
Step 2: cis,cis-Muconate <=> (S)-5-Oxo-2,5-dihydrofuran-2-acetate (R06989, EC 5.5.1.1). Catalysed by muconate cycloisomerase: HWQ17_22730.
Step 3: (S)-5-Oxo-2,5-dihydrofuran-2-acetate <=> 2-Oxo-2,3-dihydrofuran-5-acetate (R06990, EC 5.3.3.4). Catalysed by muconolactone D-isomerase: catC (HWQ17_22735).
Step 4: 2-Oxo-2,3-dihydrofuran-5-acetate => 3-Oxoadipate. 2-Oxo-2,3-dihydrofuran-5-acetate + H2O <=> 3-Oxoadipate (R02991, EC 3.1.1.24). Catalysed by 3-oxoadipate enol-lactonase: pcaD (HWQ17_22725).

Further reactions:
2-Hydroxymuconate <=> gamma-Oxalocrotonate (R03966, EC 5.3.2.6). Catalysed by 4-oxalocrotonate tautomerase: pptA (HWQ17_01380).
Acetaldehyde => Acetyl-CoA. Acetaldehyde + CoA + NAD+ <=> Acetyl-CoA + NADH + H+ (R00228, EC 1.2.1.10). Catalysed by acetaldehyde dehydrogenase / alcohol dehydrogenase: adhE (HWQ17_00465).
2-Hydroxy-5-methyl-cis,cis-muconate <=> 2-Oxo-5-methyl-cis-muconate (R05389, EC 5.3.2.6). Catalysed by 4-oxalocrotonate tautomerase: pptA.
trans-Cinnamate => cis-3-(3-Carboxyethenyl)-3,5-cyclohexadiene-1,2-diol. trans-Cinnamate + Oxygen + NADH + H+ <=> cis-3-(3-Carboxyethenyl)-3,5-cyclohexadiene-1,2-diol + NAD+ (R06783, EC 1.14.12.19). Catalysed by 3-phenylpropionate/trans-cinnamate dioxygenase ferredoxin reductase component: HWQ17_17410.
4-Methylcatechol => 3-Methyl-cis,cis-hexadienedioate. 4-Methylcatechol + Oxygen <=> 3-Methyl-cis,cis-hexadienedioate (R05299, EC 1.13.11.1). Catalysed by catechol 1,2-dioxygenase: catA.
3-Methyl-cis,cis-hexadienedioate <=> 3-Methylmuconolactone (R09229, EC 5.5.1.1). Catalysed by muconate cycloisomerase: HWQ17_22730.
Phenol => 4-Hydroxybenzoate. 4-Hydroxybenzoate <=> Phenol + CO2 (R01238, EC 4.1.1.61). Catalysed by vanillate/4-hydroxybenzoate decarboxylase subunit C: HWQ17_18290; flavin prenyltransferase: HWQ17_18285, HWQ17_20250; vanillate/4-hydroxybenzoate decarboxylase subunit D: HWQ17_18295.
4-Hydroxyphenylacetate => 3,4-Dihydroxyphenylacetate. 4-Hydroxyphenylacetate + Oxygen + NADH + H+ <=> 3,4-Dihydroxyphenylacetate + NAD+ + H2O (R02698, EC 1.14.14.9). Catalysed by 4-hydroxyphenylacetate 3-monooxygenase: hpaB (HWQ17_09630); flavin reductase (NADH): HWQ17_09635.
Phenylpropanoate => cis-3-(Carboxy-ethyl)-3,5-cyclo-hexadiene-1,2-diol. Phenylpropanoate + Oxygen + NADH + H+ <=> cis-3-(Carboxy-ethyl)-3,5-cyclo-hexadiene-1,2-diol + NAD+ (R06782, EC 1.14.12.19). Catalysed by 3-phenylpropionate/trans-cinnamate dioxygenase ferredoxin reductase component: HWQ17_17410.
1-Hydroxymethylnaphthalene => 1-Naphthaldehyde. 1-Hydroxymethylnaphthalene + NAD+ <=> 1-Naphthaldehyde + NADH + H+ (R06917, EC 1.1.1.1). Catalysed by S-(hydroxymethyl)glutathione dehydrogenase / alcohol dehydrogenase: HWQ17_02080; acetaldehyde dehydrogenase / alcohol dehydrogenase: adhE; alcohol dehydrogenase, propanol-preferring: adhP (HWQ17_01495); alcohol dehydrogenase: fucO (HWQ17_13780).
(2-Naphthyl)methanol => 2-Naphthaldehyde. (2-Naphthyl)methanol + NAD+ <=> 2-Naphthaldehyde + NADH + H+ (R06927, EC 1.1.1.1). Catalysed by S-(hydroxymethyl)glutathione dehydrogenase / alcohol dehydrogenase: HWQ17_02080; acetaldehyde dehydrogenase / alcohol dehydrogenase: adhE; alcohol dehydrogenase, propanol-preferring: adhP; alcohol dehydrogenase: fucO.

Modules complete in this genome:
Homoprotocatechuate degradation, homoprotocatechuate => 2-oxohept-3-enedioate (M00533)
Catechol ortho-cleavage, catechol => 3-oxoadipate (M00568)
